Fructose and mannose metabolism in Amylolactobacillus amylophilus DSM 20533 = JCM 1125
Subsystem of Lactobacillus amylophilus DSM 20533 = JCM 1125 (Tjmoutinho/Lactobacillus), a genome-scale metabolic model of Amylolactobacillus amylophilus DSM 20533 = JCM 1125. It holds 6 reactions and 5 genes.
The model file names no subsystems; reactions are grouped by the subsystem or pathway that their identifiers have in BiGG, VMH, KEGG or MetaCyc, so a group may be only a fragment of its pathway.

1. ATP:6-deoxy-L-galactose 1-phosphotransferase (rxn02262_c), EC 2.7.1.52
   ATP + L-Fucose <=> ADP + H+ + L-Fucose 1-phosphate  (cytosol)
   Genes: 1423721_._7_._peg_._1009

2. ATP:D-fructose 1-phosphotransferase (rxn00627_c), EC 2.7.1.3
   ATP + D-Fructose <=> ADP + H+ + D-fructose-1-phosphate  (cytosol)
   Genes: 1423721_._7_._peg_._1112

3. ATP:D-fructose-1-phosphate 6-phosphotransferase (rxn01492_c), EC 2.7.1.56
   ATP + D-fructose-1-phosphate <=> ADP + H+ + D-fructose-1,6-bisphosphate  (cytosol)
   Genes: 1423721_._7_._peg_._1009

4. D-Fructose 1-phosphate D-glyceraldehyde-3-phosphate-lyase (rxn01870_c), EC 4.1.2.13
   D-fructose-1-phosphate <=> Glycerone-phosphate + D-Glyceraldehyde  (cytosol)
   Genes: 1423721_._7_._peg_._1418

5. L-Rhamnulose-1-phosphate lactaldehyde-lyase (rxn01621_c), EC 4.1.2.19
   L-Rhamnulose 1-phosphate <=> Glycerone-phosphate + L-Lactaldehyde  (cytosol)
   Genes: 1423721_._7_._peg_._950

6. D-Mannose 6-phosphate 1,6-phosphomutase (rxn01329_c), EC 5.4.2.8
   D-mannose-6-phosphate <=> D-Mannose1-phosphate  (cytosol)
   Genes: 1423721_._7_._peg_._1347

Genes: 1423721_._7_._peg_._1009, 1423721_._7_._peg_._1112, 1423721_._7_._peg_._1418, 1423721_._7_._peg_._950, 1423721_._7_._peg_._1347